A KEGG organism pathway
Organism: Chlorella variabilis (Eukaryotes > Plants > Green algae > Trebouxiophyceae)
The steps and any description are KEGG's general ones. This genome's genes are matched to them by orthology.

## Reaction sequence 1 (genes listed for only part of it)
(1) Sulfate => Adenylyl sulfate. ATP + Sulfate <=> Diphosphate + Adenylyl sulfate (R00529, EC 2.7.7.4). Catalysed by sulfate adenylyltransferase: CHLNCDRAFT_143915, CHLNCDRAFT_145209.
(2) Adenylyl sulfate => 3'-Phosphoadenylyl sulfate. ATP + Adenylyl sulfate <=> ADP + 3'-Phosphoadenylyl sulfate (R00509, EC 2.7.1.25). Catalysed by adenylylsulfate kinase: CHLNCDRAFT_141154, CHLNCDRAFT_33366, CHLNCDRAFT_55206.
(3) 3'-Phosphoadenylyl sulfate => Sulfite. Reaction R02021. No gene is listed for this step.
(4) Sulfite => Hydrogen sulfide. Hydrogen sulfide + 3 NADP+ + 3 H2O <=> Sulfite + 3 NADPH + 3 H+ (R00858, EC 1.8.1.2). Catalysed by sulfite reductase (NADPH) flavoprotein alpha-component: CHLNCDRAFT_57386. Alternatively: Hydrogen sulfide + 6 Oxidized ferredoxin + 3 H2O <=> Sulfite + 6 Reduced ferredoxin + 6 H+ (R00859, EC 1.8.7.1). Catalysed by sulfite reductase (ferredoxin): CHLNCDRAFT_35907.

## Further reactions
  Adenylyl sulfate => Sulfite. AMP + Sulfite + Glutathione disulfide <=> Adenylyl sulfate + 2 Glutathione (R05717, EC 1.8.4.9). Catalysed by adenylyl-sulfate reductase (glutathione): CHLNCDRAFT_33215.
  Hydrogen sulfide => L-Cysteine. O-Acetyl-L-serine + Hydrogen sulfide <=> L-Cysteine + Acetate (R00897, EC 2.5.1.47). Catalysed by cysteine synthase: CHLNCDRAFT_10178, CHLNCDRAFT_137718, CHLNCDRAFT_140033, CHLNCDRAFT_145435, CHLNCDRAFT_27694, CHLNCDRAFT_57054.

The pathway described above: Sulfur cycle - Chlorella variabilis
KEGG pathway cvr01320
Class: Pathway map

Sulfur is one of the six most common chemical elements CHNOPS that constitute living organisms. This map shows a biogeochemical cycle of sulfur compounds and how different microorganisms are responsible for chemical transformations under different environments including atmospheric, hydrospheric and lithospheric environments. Details of chemical reactions and responsible enzymes are shown in map00920 for Sulfur metabolism. Here chemical transformations are represented by KEGG modules, including sulfur reduction from elemental sulfur to hydrogen sulfide by sulfur-reducing bacteria and archaea, sulfide oxidation from hydrogen sulfide to elemental sulfur by sulfur-oxidizing phototrophs, sulfur oxidataion from thiosulfate to sulfate by sulfur-oxidizing chemotrophs, dissimilatory sulfate reduction by sulfate-reducing bacteria and archaea, and assimilatory sulfate reduction by both prokaryotes and eukaryotes excluding animals.

## Modules complete in this genome
  Cysteine biosynthesis, serine => cysteine (M00021)
